A KEGG organism pathway
Organism: Campylobacter lari RM16701 (Prokaryotes > Bacteria > Campylobacterota > Campylobacter)
Genes are placed on KEGG's reference pathway by orthology. The organism may not use every step.

Reactions:
- L-Tyrosine <=> 3-(4-Hydroxyphenyl)pyruvate. L-Tyrosine + 2-Oxoglutarate <=> 3-(4-Hydroxyphenyl)pyruvate + L-Glutamate (R00734, EC 2.6.1.1, 2.6.1.9). Catalysed by aspartate aminotransferase: aspB (UPTC16701_0583); histidinol-phosphate aminotransferase: hisC (UPTC16701_1326).

This pathway is Tyrosine metabolism - Campylobacter lari RM16701.
KEGG pathway clr00350
Class: Metabolism > Amino acid metabolism
